Lysine degradation - Porphyrobacter sp. HT-58-2
KEGG pathway phz00310
Organism: Porphyrobacter sp. HT-58-2 (Prokaryotes > Bacteria > Alphaproteobacteria > Porphyrobacter)
The steps and any description are KEGG's general ones. This genome's genes are matched to them by orthology.
Class: Metabolism > Amino acid metabolism

[Reactions]
5-Oxopentanoate <=> Glutarate. 5-Oxopentanoate + NAD+ + H2O <=> Glutarate + NADH + H+ (R02401, EC 1.2.1.20). Catalysed by succinate-semialdehyde dehydrogenase / glutarate-semialdehyde dehydrogenase: CHX26_13770.
Glutaryl-CoA => Crotonoyl-CoA. Glutaryl-CoA + Electron-transferring flavoprotein <=> Crotonoyl-CoA + Reduced electron-transferring flavoprotein + CO2 (R02488, EC 1.3.8.6). Catalysed by glutaryl-CoA dehydrogenase: CHX26_13755.
Crotonoyl-CoA => (S)-3-Hydroxybutanoyl-CoA. (S)-3-Hydroxybutanoyl-CoA <=> Crotonoyl-CoA + H2O (R03026, EC 4.2.1.17). Catalysed by enoyl-CoA hydratase: CHX26_00315.
Acetoacetyl-CoA => Acetyl-CoA. 2 Acetyl-CoA <=> CoA + Acetoacetyl-CoA (R00238, EC 2.3.1.9). Catalysed by acetyl-CoA C-acetyltransferase: CHX26_03245, CHX26_04380, CHX26_04385, CHX26_11465.
[Dihydrolipoyllysine-residue succinyltransferase] S-glutaryldihydrolipoyllysine => Glutaryl-CoA. Glutaryl-CoA + Enzyme N6-(dihydrolipoyl)lysine <=> CoA + [Dihydrolipoyllysine-residue succinyltransferase] S-glutaryldihydrolipoyllysine (R02571, EC 2.3.1.61). Catalysed by 2-oxoglutarate dehydrogenase E2 component (dihydrolipoamide succinyltransferase): CHX26_12505.
Enzyme N6-(dihydrolipoyl)lysine => Enzyme N6-(lipoyl)lysine. Enzyme N6-(dihydrolipoyl)lysine + NAD+ <=> Enzyme N6-(lipoyl)lysine + NADH + H+ (R07618, EC 1.8.1.4). Catalysed by dihydrolipoyl dehydrogenase: lpdA (CHX26_11040), lpdA (CHX26_12510).
